Porphyrin and chlorophyll metabolism in Saccharomyces cerevisiae S288C
Subsystem of The Consensus Genome-Scale Metabolic Model of Yeast (hongzhonglu/digital_cell_course), a genome-scale metabolic model of Saccharomyces cerevisiae S288C. It holds 12 reactions and 21 genes.

reaction | equation | compartment | EC | gene rule | PMID
5-aminolevulinate synthase | H+ + L-glycine + succinyl-CoA → 5-aminolevulinate + carbon dioxide + coenzyme A | mitochondrion | 2.3.1.37 | HEM1 [YDR232W] | -
porphobilinogen synthase | 2 5-aminolevulinate → H+ + 2 H2O + porphobilinogen | cytoplasm | 4.2.1.24 | HEM2 [YGL040C] | -
hydroxymethylbilane synthase | H2O + 4 porphobilinogen → 4 ammonium + preuroporphyrinogen | cytoplasm | 2.5.1.61 | HEM3 [YDL205C] | -
uroporphyrinogen-III synthase | preuroporphyrinogen → H2O + uroporphyrinogen III | cytoplasm | 4.2.1.75 | HEM4 [YOR278W] | -
uroporphyrinogen decarboxylase (uroporphyrinogen III) | 4 H+ + uroporphyrinogen III → 4 carbon dioxide + coproporphyrinogen III | cytoplasm | 4.1.1.37 | HEM12 [YDR047W] | -
coproporphyrinogen oxidase (O2 required) | coproporphyrinogen III + 2 H+ + oxygen → 2 carbon dioxide + 2 H2O + protoporphyrinogen | cytoplasm | 1.3.3.3 | HEM13 [YDR044W] | -
protoporphyrinogen oxidase | 3 oxygen + 2 protoporphyrinogen → 6 H2O + 2 protoporphyrin | mitochondrion | 1.3.3.4 | HEM14 [YER014W] | -
ferrochelatase | iron(2+) + protoporphyrin → ferroheme b + 2 H+ | mitochondrion | 4.99.1.1 | HEM15 [YOR176W] | -
Heme O synthase | farnesyl diphosphate + ferroheme b + H2O → diphosphate + heme o | mitochondrion | 2.5.1.- | COX10 [YPL172C] | 11788607
heme O monooxygenase | heme o + NADH + oxygen → H2O + heme a + NAD | mitochondrion | 1.18.1.6 | COX15 [YER141W] or (ARH1 [YDR376W] and YAH1 [YPL252C]) | 11788607
Cytochrome c apocytochrome-c-lyase | Cytochrome c ⇌ ferroheme b + Apocytochrome c | mitochondrion | 4.4.1.17, 4.4.1.- | CYC3 [YAL039C] or CYT2 [YKL087C] | -
Fe(II):NADP+ oxidoreductase | NADPH [cytoplasm] + 2 iron(3+) [extracellular] ⇌ H+ [cytoplasm] + 2 iron(2+) [cytoplasm] + NADP(+) [cytoplasm] | several | 1.16.1.7 | FRE8 [YLR047C] or FRE2 [YKL220C] or FRE1 [YLR214W] or FRE4 [YNR060W] or FRE7 [YOL152W] or FRE3 [YOR381W] or FRE5 [YOR384W] | -

Genes: HEM1, HEM13, HEM15, COX15, ARH1, YAH1, COX10, HEM3, HEM2, HEM14, HEM12, HEM4, CYC3, CYT2, FRE8, FRE2, FRE1, FRE4, FRE7, FRE3, FRE5